One subsystem of AAA027J17 (celawson87/reverseEcology), a genome-scale metabolic model of an organism or community that the file does not name: 7 reactions and 6 genes.
The model file names no subsystems; reactions are grouped by the subsystem or pathway that their identifiers have in BiGG, VMH, KEGG or MetaCyc, so a group may be only a fragment of its pathway.

1. (3R)-3-Hydroxyoctanoyl-[acyl-carrier-protein]:NADP+ oxidoreductase, EC 1.1.1.100, 2.3.1.85, 2.3.1.86
   (R)-3-Hydroxyoctanoyl-[acyl-carrier protein] ⇌ 3-oxooctanoyl-acp  (cytosol)
   Genes: AAA027J17_CDS_1332 or AAA027J17_CDS_1760 or AAA027J17_CDS_1816 or AAA027J17_CDS_1709 or AAA027J17_CDS_1542 or AAA027J17_CDS_1710

2. (3R)-3-Hydroxytetradecanoyl-[acyl-carrier-protein]:NADP+, EC 1.1.1.100, 2.3.1.85, 2.3.1.86
   HMA ⇌ 3-oxotetradecanoyl-acp  (cytosol)
   Genes: AAA027J17_CDS_1332 or AAA027J17_CDS_1760 or AAA027J17_CDS_1816 or AAA027J17_CDS_1709 or AAA027J17_CDS_1542 or AAA027J17_CDS_1710

3. (3R)-3-Hydroxyhexanoyl-[acyl-carrier-protein]:NADP+ oxidoreductase, EC 1.1.1.100, 2.3.1.85, 2.3.1.86
   D-3-Hydroxyhexanoyl-[acp] ⇌ 3-Oxohexanoyl-[acp]  (cytosol)
   Genes: AAA027J17_CDS_1332 or AAA027J17_CDS_1760 or AAA027J17_CDS_1816 or AAA027J17_CDS_1709 or AAA027J17_CDS_1542 or AAA027J17_CDS_1710

4. (3R)-3-Hydroxydodecanoyl-[acyl-carrier-protein]:NADP+ oxidoreductase, EC 1.1.1.100, 2.3.1.85, 2.3.1.86
   D-3-Hydroxydodecanoyl-[acp] ⇌ 3-oxododecanoyl-acp  (cytosol)
   Genes: AAA027J17_CDS_1332 or AAA027J17_CDS_1760 or AAA027J17_CDS_1816 or AAA027J17_CDS_1709 or AAA027J17_CDS_1542 or AAA027J17_CDS_1710

5. (3R)-3-Hydroxypalmitoyl-[acyl-carrier-protein]:NADP+ oxidoreductase, EC 1.1.1.100, 2.3.1.85, 2.3.1.86
   R-3-hydroxypalmitoyl-acyl-carrierprotein- ⇌ 3-oxohexadecanoyl-acp  (cytosol)
   Genes: AAA027J17_CDS_1332 or AAA027J17_CDS_1760 or AAA027J17_CDS_1816 or AAA027J17_CDS_1709 or AAA027J17_CDS_1542 or AAA027J17_CDS_1710

6. (3R)-3-Hydroxybutanoyl-[acyl-carrier protein]:NADP+ oxidoreductase, EC 1.1.1.100, 2.3.1.85, 2.3.1.86
   (R)-3-Hydroxybutanoyl-[acyl-carrier protein] ⇌ Acetoacetyl-ACP  (cytosol)
   Genes: AAA027J17_CDS_1332 or AAA027J17_CDS_1760 or AAA027J17_CDS_1816 or AAA027J17_CDS_1709 or AAA027J17_CDS_1542 or AAA027J17_CDS_1710

7. (3R)-3-Hydroxydecanoyl-[acyl-carrier-protein]:NADP+ oxidoreductase, EC 1.1.1.100, 2.3.1.85, 2.3.1.86
   (R)-3-Hydroxydecanoyl-[acyl-carrier protein] ⇌ 3-oxodecanoyl-acp  (cytosol)
   Genes: AAA027J17_CDS_1332 or AAA027J17_CDS_1760 or AAA027J17_CDS_1816 or AAA027J17_CDS_1709 or AAA027J17_CDS_1542 or AAA027J17_CDS_1710

Genes: AAA027J17_CDS_1332, AAA027J17_CDS_1760, AAA027J17_CDS_1816, AAA027J17_CDS_1709, AAA027J17_CDS_1542, AAA027J17_CDS_1710

Subsystem: Fatty acid biosynthesis